A KEGG organism pathway
Organism: Arthrobacter sp. Rue61a (Prokaryotes > Bacteria > Actinomycetota > Arthrobacter)
The steps and any description are KEGG's general ones. This genome's genes are matched to them by orthology.

## Genes
  trnM1 (ARUE_c14140): tRNA-Met [K14230]
  trnM2 (ARUE_c28830): tRNA-Met [K14230]
  trnM3 (ARUE_c28840): tRNA-Met [K14230]
  trnM4 (ARUE_c31660): tRNA-Met [K14230]
  danK (ARUE_c20080): chaperone protein Dank [K04043]
  dnaK2 (ARUE_c37220): chaperone protein dnaK [K04043]
  groL1 (ARUE_c09520): 60 kDa chaperonin [K04077; EC 5.6.1.7]
  groL2 (ARUE_c30260): 60 kDa chaperonin [K04077; EC 5.6.1.7]

Name of this pathway: Integrated stress response (ISR) signaling pathway - Arthrobacter sp. Rue61a
KEGG pathway arr04156
Class: Cellular Processes > Cell growth and death
